Arginine and proline metabolism in Pseudomonas putida SJTE 1
Subsystem of AGORA2 Pseudomonas putida SJTE 1, a genome-scale metabolic model of Pseudomonas putida SJTE 1, version 2.01. It holds 36 reactions and 46 genes.
Reactions are grouped by the subsystem they have in other AGORA2 strains.

- 1-Pyrroline-4-hydroxy-2-carboxylate + Water + proton <-> 2,5-Dioxopentanoate + Ammonium in the cytoplasm. 1-Pyrroline-4-hydroxy-2-carboxylate aminohydrolase (decyclizing) (EC 3.5.4.22), encoded by A210_RS06515. MetaNetX MNXR93752.
- trans-4-hydroxy-L-proline <-> cis-4-Hydroxy-D-proline in the cytoplasm. trans-4-Hydroxy-L-proline 2-epimerase (EC 5.1.1.8), encoded by A210_RS06520. MetaNetX MNXR85052.
- 5-Deoxyadenosine + Water -> 5-deoxyribose + Adenine in the cytoplasm. 5-deoxyadenosine nuclosidase, no gene assigned.
- trans-Aconitate + S-Adenosyl-L-methionine -> E-3-carboxy-2-pentenedioate 6-methyl ester + S-Adenosyl-L-homocysteine in the cytoplasm. Trans-aconitate methyltransferase (EC 2.1.1.144), encoded by A210_RS16090. MetaNetX MNXR441.
- N(2)-acetyl-L-ornithine + 2-Oxoglutarate <-> 2-acetamido-5-oxopentanoate + L-glutamate in the cytoplasm. acetylornithine transaminase (EC 2.6.1.11), encoded by 1193499.3.2904_7.peg or 1193499.3.4515_7.peg. MetaNetX MNXR30610.
- ATP + L-glutamate -> ADP + L-Glutamate 5-phosphate in the cytoplasm. glutamate 5-kinase (EC 2.7.2.11), encoded by 1193499.3.3161.peg. MetaNetX MNXR32778.
- L-Glutamate 5-phosphate + proton + Nicotinamide adenine dinucleotide phosphate - reduced <-> L-Glutamate 5-semialdehyde + Nicotinamide adenine dinucleotide phosphate + hydrogenphosphate in the cytoplasm. Glutamate-5-semialdehyde dehydrogenase, reversible (EC 1.2.1.41), encoded by 1193499.3.2156.peg. MetaNetX MNXR2454.
- N(2)-acetyl-L-ornithine + L-glutamate <-> N-acetyl-L-glutamate(2-) + Ornithine in the cytoplasm. ornithine transacetylase (EC 2.3.1.35), encoded by 1193499.3.2563_17.peg or 1193499.3.4621_17.peg. MetaNetX MNXR32051.
- N-acetyl-L-glutamate(2-) + ATP -> N-acetyl-L-gamma-glutamyl phosphate(3-) + ADP in the cytoplasm. acetylglutamate kinase (EC 2.7.2.8), encoded by 1193499.3.1843_19_1.peg. MetaNetX MNXR382.
- Ornithine -> Ammonium + L-proline in the cytoplasm. ornithine cyclodeaminase (EC 4.3.1.12), encoded by 1193499.3.4659.peg or 1193499.3.4945.peg. MetaNetX MNXR83536.
- Nicotinamide adenine dinucleotide phosphate + L-proline <-> 1-Pyrroline-5-carboxylate + 2 proton + Nicotinamide adenine dinucleotide phosphate - reduced in the cytoplasm. L-ProlineNADP+ 5-oxidoreductase (EC 1.5.1.2), encoded by A210_RS25520. MetaNetX MNXR7299.
- Nicotinamide adenine dinucleotide + L-proline -> 1-Pyrroline-5-carboxylate + 2 proton + Nicotinamide adenine dinucleotide - reduced in the cytoplasm. L-ProlineNAD+ 5-Oxidoreductase (EC 1.5.1.2, 1.5.99.8), encoded by A210_RS25520. Rhea 14108; KEGG R01248; MetaNetX MNXR102303.
- Flavin adenine dinucleotide oxidized + L-proline -> 1-Pyrroline-5-carboxylate + Flavin adenine dinucleotide reduced + proton in the cytoplasm. Proline Dehydrogenase (EC 1.5.-.-, 1.5.99.8), encoded by A210_RS24695. KEGG R10507; MetaNetX MNXR103187.
- 2-Oxoglutarate + Ornithine -> L-Glutamate 5-semialdehyde + L-glutamate in the cytoplasm. ornithine transaminase (EC 2.6.1.13), no gene assigned. MetaNetX MNXR32050.
- S-Adenosyl-L-methionine + proton -> S-Adenosylmethioninamine + Carbon dioxide in the cytoplasm. Adenosylmethionine Decarboxylase (EC 4.1.1.50), no gene assigned. Rhea 15984; KEGG R00178; MetaNetX MNXR95455.
- Allophanate + Water + 3 proton -> 2 Carbon dioxide + 2 Ammonium in the cytoplasm. allophanate hydrolase (EC 3.5.1.54), encoded by (A210_RS06660 or A210_RS12175) and (A210_RS12180 or A210_RS06665). MetaNetX MNXR81667.
- 4-Guanidinobutanamide + Water -> 4-Guanidinobutanoate + Ammonium in the cytoplasm. amidase (EC 3.5.1.4), encoded by A210_RS15670 or A210_RS04290 or A210_RS05790 or A210_RS01755. MetaNetX MNXR81677.
- Water + 2-Phenylacetamide -> Ammonium + phenylacetate in the cytoplasm. amidase (EC 3.5.1.4), encoded by A210_RS15670 or A210_RS01755 or A210_RS04290 or A210_RS05790. MetaNetX MNXR81678.
- Acetamide + Water -> Acetate + Ammonium in the cytoplasm. amidase (EC 3.5.1.4), encoded by A210_RS01755 or A210_RS04290 or A210_RS05790 or A210_RS15670. MetaNetX MNXR81680.
- Acrylamide + Water -> acrylate + Ammonium in the cytoplasm. amidase (EC 3.5.1.4), encoded by A210_RS15670 or A210_RS01755 or A210_RS04290 or A210_RS05790. MetaNetX MNXR81681.
- L-arginine + Water -> L-citrulline + Ammonium in the cytoplasm. Arginine deiminase (EC 3.5.3.6), encoded by A210_RS05005. MetaNetX MNXR81722.
- L-arginine + proton -> agmatinium(2+) + Carbon dioxide in the cytoplasm. arginine decarboxylase (EC 4.1.1.19), encoded by A210_RS02750. MetaNetX MNXR778.
- agmatinium(2+) + Water -> N-Carbamoylputrescine + Ammonium in the cytoplasm. Agmantine deiminase (EC 3.5.3.12), encoded by A210_RS01105. MetaNetX MNXR81576.
- agmatinium(2+) + Water -> Putrescine + Urea in the cytoplasm. agmatinase (EC 3.5.3.11), encoded by A210_RS18345. MetaNetX MNXR558.
- Water + 2 proton + Urea -> Carbon dioxide + 2 Ammonium in the cytoplasm. urease (EC 3.5.1.5), encoded by (A210_RS11785 and A210_RS11790 and A210_RS11795) or (A210_RS11815 and A210_RS11800 and A210_RS11810 and A210_RS11780). MetaNetX MNXR84402.
- L-arginine + Succinyl-CoA -> Coenzyme A + proton + N2-Succinyl-L-arginine in the cytoplasm. Arginine succinyltransferase (EC 2.3.1.109), encoded by A210_RS07155. MetaNetX MNXR879.
- 2 Water + 2 proton + N2-Succinyl-L-arginine -> Carbon dioxide + 2 Ammonium + N2-Succinyl-L-ornithine in the cytoplasm. Succinylarginine dihydrolase (EC 2.6.1.69), encoded by A210_RS07165. MetaNetX MNXR84149.
- 2-Oxoglutarate + N2-Succinyl-L-ornithine -> L-glutamate + N2-Succinyl-L-glutamate 5-semialdehyde in the cytoplasm. Succinylornithine transaminase (EC 2.6.1.81), encoded by A210_RS07145. MetaNetX MNXR32423.
- Water + Nicotinamide adenine dinucleotide + N2-Succinyl-L-glutamate 5-semialdehyde -> 2 proton + Nicotinamide adenine dinucleotide - reduced + N2-Succinyl-L-glutamate in the cytoplasm. Succinylglutamic semialdehyde dehydrogenase (EC 1.2.1.71), encoded by A210_RS07160. MetaNetX MNXR4831.
- Water + N2-Succinyl-L-glutamate -> L-glutamate + Succinate in the cytoplasm. Succinylglutamate desuccinylase (EC 3.5.1.96), encoded by A210_RS07175. MetaNetX MNXR32394.
- ATP + Carbon dioxide + Ammonium <-> ADP + Carbamoyl phosphate + 2 proton in the cytoplasm. Carbamate kinase (EC 2.7.2.2), encoded by A210_RS04995. MetaNetX MNXR81878.
- 2-Oxoglutarate + erythro-4-hydroxy-L-glutamate(1-) -> 4-hydroxy-2-oxoglutarate(2-) + L-glutamate in the cytoplasm. L-Erythro-4-Hydroxyglutamate:2-Oxoglutarate Aminotransferase (EC 2.6.1.1), encoded by A210_RS11185 or A210_RS02320 or A210_RS15635 or A210_RS26965. MetaNetX MNXR33771.
- 4-hydroxy-2-oxoglutarate(2-) <-> glyoxylate + Pyruvate in the cytoplasm. 2-dehydro-3-deoxy-phosphogluconate aldolase (EC 4.1.2.14), encoded by A210_RS05120 and A210_RS05120. MetaNetX MNXR1487.
- 5-Methylthioadenosine + Water -> 5-Methylthio-D-ribose + Adenine in the cytoplasm. methylthioadenosine nucleosidase (EC 3.2.2.16), encoded by A210_RS13500 and A210_RS13500. MetaNetX MNXR3638.
- 5-Methylthio-5-deoxy-D-ribose 1-phosphate <-> 5-Methylthio-5-deoxy-D-ribulose 1-phosphate in the cytoplasm. 5-Methylthioribose-1-Phosphate Isomerase (EC 5.3.1.23), encoded by A210_RS20365. Rhea 19992; KEGG R04420; MetaNetX MNXR101759.
- trans-4-hydroxy-L-proline + Flavin adenine dinucleotide oxidized <-> L-1-Pyrroline-3-hydroxy-5-carboxylate + Flavin adenine dinucleotide reduced + proton in the cytoplasm. Proline dehydrogenase (trans-4-Hydroxy-L-proline) (EC 1.5.99.8), encoded by A210_RS24695. MetaNetX MNXR85051.

Genes: A210_RS06515, A210_RS06520, 1193499.3.1843_19_1.peg, A210_RS16090, 1193499.3.2904_7.peg, 1193499.3.4515_7.peg, A210_RS01105, A210_RS18345, A210_RS06660, A210_RS12175, A210_RS12180, A210_RS06665, A210_RS15670, A210_RS04290, A210_RS05790, A210_RS01755, A210_RS05005, A210_RS02750, A210_RS07155, A210_RS04995, A210_RS05120, A210_RS11185, A210_RS02320, A210_RS15635, A210_RS26965, 1193499.3.2156.peg, 1193499.3.3161.peg, A210_RS13500, A210_RS20365, 1193499.3.4659.peg, 1193499.3.4945.peg, 1193499.3.2563_17.peg, 1193499.3.4621_17.peg, A210_RS25520, A210_RS24695, A210_RS07165, A210_RS07175, A210_RS07160, A210_RS07145, A210_RS11785, A210_RS11790, A210_RS11795, A210_RS11815, A210_RS11800, A210_RS11810, A210_RS11780